GFM_TBepimetabat4163_SEED_model (celawson87/reverseEcology): Exchange and demand reactions
Organism: an organism or community that the file does not name
27 reactions.

Boundary reactions, extracellular_0, both ways: L-Valine; Phosphate; Spermidine; Glycerol-3-phosphate; K+; L-Isoleucine; NH3; L-Leucine; Fe2+; Cl-; Mn2+; Zn2+; PPi; Cytosine; fe3; Sulfate; Thiamin; Na+; Uracil; Urea; Putrescine; Allantoin; Mg; H2O; CO2; O2.
Boundary reactions, cytosol_0, both ways: Biomass.